Fructose and mannose metabolism in Enterobacter cloacae subsp dissolvens SDM
Subsystem of AGORA2 Enterobacter cloacae subsp dissolvens SDM, a genome-scale metabolic model of Enterobacter cloacae subsp dissolvens SDM, version 2.01. It holds 26 reactions and 43 genes.

reaction | equation | compartment | EC | gene rule | PMID
A6PT: ATP:D-allose 6-phosphotransferase | D-Allose + ATP <-> ADP + D-Allose 6-phosphate + H+ | cytosol | - | WP_014831467.1 | -
AMPGPH: alpha-D-mannosyl-3-phosphoglycerate phosphohydrolase | 2-(alpha-D-Mannosyl)-3-phosphoglycerate + H2O <-> H+ + 2(alpha-D-Mannosyl)-D-glycerate + phosphate | cytosol | - | WP_014831131.1 | -
DF2PP: D-Fructose 2-phosphate phosphatase | beta-D-Fructose 2-phosphate + H2O <-> D-Fructose + H+ + phosphate | cytosol | - | WP_014832431.1 | -
HEX7: Hexokinase (D-Fructose:ATP) | ATP + D-Fructose -> ADP + D-Fructose 6-phosphate + H+ | cytosol | 2.7.1.1, 2.7.1.4 | - | -
ADP1P: ADP:D-fructose-6-phosphate 1-phosphotransferase | ADP + D-Fructose 6-phosphate <-> AMP + D-Fructose 1,6-bisphosphate + H+ | cytosol | - | WP_014833816.1 or A3UG_RS23165 | -
M1PD: mannitol-1-phosphate 5-dehydrogenase | D-Mannitol 1-phosphate + NAD+ <-> D-Fructose 6-phosphate + H+ + NADH | cytosol | 1.1.1.17 | (A3UG_RS00900 or WP_014830178.1) or (A3UG_RS00900 or WP_014830178.1) | -
MAN6PI: Mannose-6-Phosphate Isomerase | D-Mannose 6-phosphate <-> D-Fructose 6-phosphate | cytosol | 5.3.1.8 | WP_014831654.1 or A3UG_RS05950 or A3UG_RS09970 or A3UG_RS15360 | -
SBTPD: sorbitol-6-phosphate dehydrogenase | NAD+ + D-Sorbitol 6-phosphate <-> D-Fructose 6-phosphate + H+ + NADH | cytosol | 1.1.1.140 | A3UG_RS18000 or A3UG_RS18000 | -
KHK: Ketohexokinase | ATP + D-Fructose -> ADP + D-Fructose 1-phosphate + H+ | cytosol | 2.7.1.3 | A3UG_RS01210 | -
FBA2: D-Fructose 1-Phosphate D-Glyceraldehyde-3-Phosphate-Lyase | D-Fructose 1-phosphate <-> Dihydroxyacetone phosphate + D-Glyceraldehyde | cytosol | 4.1.2.13 | A3UG_RS18995 | -
FCLPA: L-fuculose 1-phosphate aldolase | L-Fuculose 1-phosphate <-> Dihydroxyacetone phosphate + (S)-lactaldehyde | cytosol | 4.1.2.17 | A3UG_RS20200 | -
RMPA: Rhamnulose-1-phosphate aldolase | L-Rhamnulose 1-phosphate <-> Dihydroxyacetone phosphate + (S)-lactaldehyde | cytosol | 4.1.2.19 | A3UG_RS22930 or WP_014833778.1 | -
TRIOK: Triokinase | ATP + D-Glyceraldehyde -> ADP + Glyceraldehyde 3-phosphate + H+ | cytosol | 2.7.1.28 | WP_014833096.1 or A3UG_RS18375 | -
XYLI2: xylose isomerase | D-glucose <-> D-Fructose | cytosol | 5.3.1.5 | (WP_025759159.1 or A3UG_RS01060) or (WP_014830266.1 or A3UG_RS01455) | -
ETLPT: ATP:erythritol 4-phosphotransferase | ATP + Erythritol <-> ADP + D-Erythritol 4-phosphate | cytosol | - | A3UG_RS22820 or WP_013099318.1 | -
FBP26: Fructose-2, 6-Bisphosphate 2-Phosphatase | beta-D-fructofuranose 2,6-bisphosphate(4-) + H2O -> D-Fructose 6-phosphate + phosphate | cytosol | 3.1.3.46 | A3UG_RS05475 | -
FK: Fucokinase | ATP + L-fucose -> ADP + L-Fucose 1-phosphate + H+ | cytosol | 2.7.1.52 | WP_014170919.1 or A3UG_RS15840 | -
HEX4: Hexokinase (D-Mannose:ATP) | ATP + D-Mannose -> ADP + H+ + D-Mannose 6-phosphate | cytosol | 2.7.1.1, 2.7.1.7 | - | -
PMANM: Phosphomannomutase | D-Mannose 1-phosphate <-> D-Mannose 6-phosphate | cytosol | 5.4.2.8 | A3UG_RS15355 | -
MAN1PT2: Mannose-1-Phosphate Guanylyltransferase (GDP) | GDP + H+ + D-Mannose 1-phosphate -> GDP-alpha-D-mannose(2-) + phosphate | cytosol | 2.7.7.22 | A3UG_RS15360 or A3UG_RS15360 | -
GMAND: GDP-D-Mannose Dehydratase | GDP-alpha-D-mannose(2-) -> GDP-4-dehydro-6-deoxy-alpha-D-mannose(2-) + H2O | cytosol | 4.2.1.47 | gmd or A3UG_RS15380 | -
GFUCS: GDP-L-Fucose Synthase | GDP-4-dehydro-6-deoxy-alpha-D-mannose(2-) + H+ + NADPH -> GDP-L-fucose(2-) + NADP+ | cytosol | 1.1.1.271 | A3UG_RS15375 | -
MANA4: Alpha-galactosidase (EC 3.2.1.22) | H2O + mannotriose (beta-1,4) <-> D-Galactose + Melibiose | cytosol | 3.2.1.22 | A3UG_RS22950 or WP_014833782.1 | -
RMI: L-rhamnose isomerase | L-Rhamnose <-> L-Rhamnulose | cytosol | 5.3.1.14 | (A3UG_RS22925 or WP_014833777.1) or (A3UG_RS22925 or WP_014833777.1) | -
RMK: rhamnulokinase | ATP + L-Rhamnulose -> ADP + H+ + L-Rhamnulose 1-phosphate | cytosol | 2.7.1.5 | WP_014833776.1 or A3UG_RS22920 | -
SCALDOR: salicylaldehyde:NAD+ oxidoreductase | H2O + NAD+ + Salicylaldehyde <-> 2 H+ + NADH + Salicylic acid, o-Hydroxybenzoic acid | cytosol | - | A3UG_RS10470 or WP_014831744.1 or A3UG_RS21595 or WP_014832791.1 or WP_014833575.1 | -

Genes: WP_014831467.1, WP_014833816.1, A3UG_RS23165, WP_014831131.1, WP_014832431.1, A3UG_RS22820, WP_013099318.1, A3UG_RS18995, A3UG_RS05475, A3UG_RS20200, WP_014170919.1, A3UG_RS15840, A3UG_RS15375, gmd, A3UG_RS15380, A3UG_RS01210, A3UG_RS00900, WP_014830178.1, A3UG_RS15360, WP_014831654.1, A3UG_RS05950, A3UG_RS09970, A3UG_RS22950, WP_014833782.1, A3UG_RS15355, A3UG_RS22925, WP_014833777.1, WP_014833776.1, A3UG_RS22920, A3UG_RS22930, WP_014833778.1, A3UG_RS18000, A3UG_RS10470, WP_014831744.1, A3UG_RS21595, WP_014832791.1, WP_014833575.1, WP_014833096.1, A3UG_RS18375, WP_025759159.1, A3UG_RS01060, WP_014830266.1, A3UG_RS01455